# Microbial metabolism in diverse environments - Leishmania sp. Namibia
KEGG pathway lein01120
Organism: Leishmania sp. Namibia (Eukaryotes > Protists > Euglenozoa > Kinetoplasts)
Genes are placed on KEGG's reference pathway by orthology. The organism may not use every step.
Class: Pathway map

Pentose phosphate pathway (Pentose phosphate cycle) (module M00004, complete in this genome):
1) beta-D-Glucose 6-phosphate <=> D-Glucono-1,5-lactone 6-phosphate. beta-D-Glucose 6-phosphate + NADP+ <=> D-Glucono-1,5-lactone 6-phosphate + NADPH + H+ (R02736, EC 1.1.1.363, 1.1.1.49). Catalysed by glucose-6-phosphate 1-dehydrogenase: JIQ42_01354 (94185097). Alternatively: beta-D-Glucose 6-phosphate + NAD+ <=> D-Glucono-1,5-lactone 6-phosphate + NADH + H+ (R10907, EC 1.1.1.363). Catalysed by glucose-6-phosphate 1-dehydrogenase: JIQ42_01354.
2) D-Glucono-1,5-lactone 6-phosphate <=> 6-Phospho-D-gluconate. D-Glucono-1,5-lactone 6-phosphate + H2O <=> 6-Phospho-D-gluconate (R02035, EC 3.1.1.31). Catalysed by 6-phosphogluconolactonase: JIQ42_05205 (94188843).
3) 6-Phospho-D-gluconate <=> D-Ribulose 5-phosphate. 6-Phospho-D-gluconate + NADP+ <=> D-Ribulose 5-phosphate + CO2 + NADPH + H+ (R01528, EC 1.1.1.44). Catalysed by 6-phosphogluconate dehydrogenase: JIQ42_01116 (94184864). Alternatively: 6-Phospho-D-gluconate + NAD+ <=> D-Ribulose 5-phosphate + CO2 + NADH + H+ (R10221, EC 1.1.1.343). Catalysed by 6-phosphogluconate dehydrogenase: JIQ42_01116.
4) D-Ribulose 5-phosphate <=> D-Xylulose 5-phosphate (R01529, EC 5.1.3.1). Catalysed by ribulose-phosphate 3-epimerase: JIQ42_01158 (94184905), JIQ42_01955 (94185685).
5) From the product of step 3: D-Ribulose 5-phosphate <=> D-Ribose 5-phosphate. D-Ribose 5-phosphate <=> D-Ribulose 5-phosphate (R01056, EC 5.3.1.6). Catalysed by ribose 5-phosphate isomerase B: JIQ42_03169 (94186856).
6) D-Ribose 5-phosphate + D-Xylulose 5-phosphate <=> Sedoheptulose 7-phosphate + D-Glyceraldehyde 3-phosphate. Sedoheptulose 7-phosphate + D-Glyceraldehyde 3-phosphate <=> D-Ribose 5-phosphate + D-Xylulose 5-phosphate (R01641, EC 2.2.1.1). Catalysed by transketolase: JIQ42_04884 (94188532).
7) Sedoheptulose 7-phosphate + D-Glyceraldehyde 3-phosphate <=> D-Erythrose 4-phosphate + D-Fructose 6-phosphate (R08575, EC 2.2.1.2). Catalysed by transaldolase: JIQ42_06045 (94189664).
8) D-Erythrose 4-phosphate + D-Xylulose 5-phosphate <=> D-Fructose 6-phosphate + D-Glyceraldehyde 3-phosphate. D-Fructose 6-phosphate + D-Glyceraldehyde 3-phosphate <=> D-Erythrose 4-phosphate + D-Xylulose 5-phosphate (R01067, EC 2.2.1.1). Catalysed by transketolase: JIQ42_04884.
9) D-Fructose 6-phosphate <=> alpha-D-Glucose 6-phosphate. alpha-D-Glucose 6-phosphate <=> D-Fructose 6-phosphate (R13199, EC 5.3.1.9). Catalysed by glucose-6-phosphate isomerase: JIQ42_08360 (94191915).
10) alpha-D-Glucose 6-phosphate <=> beta-D-Glucose 6-phosphate (R02739, EC 5.1.3.15, 5.3.1.9). Catalysed by glucose-6-phosphate 1-epimerase: JIQ42_01672 (94185409); glucose-6-phosphate isomerase: JIQ42_08360.

Reductive pentose phosphate cycle (Calvin cycle) (module M00165, partly present):
1) CO2 + D-Ribulose 1,5-bisphosphate <=> 3-Phospho-D-glycerate. Reaction R00024. No gene is listed for this step.
2) 3-Phospho-D-glycerate <=> 3-Phospho-D-glyceroyl phosphate. ATP + 3-Phospho-D-glycerate <=> ADP + 3-Phospho-D-glyceroyl phosphate (R01512, EC 2.7.2.3). Catalysed by phosphoglycerate kinase: JIQ42_03634 (94187309), JIQ42_05630 (94189253).
3) 3-Phospho-D-glyceroyl phosphate <=> D-Glyceraldehyde 3-phosphate. D-Glyceraldehyde 3-phosphate + Orthophosphate + NAD+ <=> 3-Phospho-D-glyceroyl phosphate + NADH + H+ (R01061, EC 1.2.1.12). Catalysed by glyceraldehyde 3-phosphate dehydrogenase (phosphorylating): JIQ42_00250 (94184021), JIQ42_01281 (94185025), JIQ42_03584 (94187260), JIQ42_03585 (94187261), JIQ42_03586 (94187262), JIQ42_03587 (94187263), JIQ42_03588 (94187264), JIQ42_03589 (94187265), JIQ42_03590 (94187266), JIQ42_03672 (94187347), JIQ42_03673 (94187348), JIQ42_03674 (94187349).
4) D-Glyceraldehyde 3-phosphate <=> Glycerone phosphate (R01015, EC 5.3.1.1). Catalysed by triosephosphate isomerase (TIM): JIQ42_04753 (94188404).
5) D-Glyceraldehyde 3-phosphate + Glycerone phosphate <=> D-Fructose 1,6-bisphosphate. D-Fructose 1,6-bisphosphate <=> Glycerone phosphate + D-Glyceraldehyde 3-phosphate (R01068, EC 4.1.2.13). Catalysed by fructose-bisphosphate aldolase, class I: JIQ42_00131 (94183907).
6) D-Fructose 1,6-bisphosphate <=> D-Fructose 6-phosphate. D-Fructose 1,6-bisphosphate + H2O <=> D-Fructose 6-phosphate + Orthophosphate (R00762, EC 3.1.3.11). Catalysed by fructose-1,6-bisphosphatase I: JIQ42_07247 (94190837).
7) D-Fructose 6-phosphate + D-Glyceraldehyde 3-phosphate <=> D-Erythrose 4-phosphate + D-Xylulose 5-phosphate. Reaction R01067 (JIQ42_04884), as in step 8 of module M00004.
8) D-Erythrose 4-phosphate + Glycerone phosphate <=> Sedoheptulose 1,7-bisphosphate. Sedoheptulose 1,7-bisphosphate <=> Glycerone phosphate + D-Erythrose 4-phosphate (R01829, EC 4.1.2.13). Catalysed by fructose-bisphosphate aldolase, class I: JIQ42_00131.
9) From the product of step 7: D-Erythrose 4-phosphate + D-Fructose 6-phosphate <=> Sedoheptulose 7-phosphate + D-Glyceraldehyde 3-phosphate. Reaction R08575 (JIQ42_06045), as in step 7 of module M00004.
10) From the product of step 8: Sedoheptulose 1,7-bisphosphate <=> Sedoheptulose 7-phosphate. Reaction R01845. No gene is listed for this step.
11) Sedoheptulose 7-phosphate + D-Glyceraldehyde 3-phosphate <=> D-Ribose 5-phosphate + D-Xylulose 5-phosphate. Reaction R01641 (JIQ42_04884), as in step 6 of module M00004.
12) D-Ribose 5-phosphate <=> D-Ribulose 5-phosphate. Reaction R01056 (JIQ42_03169), as in step 5 of module M00004.
13) From the product of step 11: D-Xylulose 5-phosphate <=> D-Ribulose 5-phosphate. Reaction R01529 (JIQ42_01158, JIQ42_01955), as in step 4 of module M00004.
14) D-Ribulose 5-phosphate <=> D-Ribulose 1,5-bisphosphate. Reaction R01523. No gene is listed for this step.

C4-dicarboxylic acid cycle, NAD - malic enzyme type (module M00171, partly present):
1) Phosphoenolpyruvate <=> Oxaloacetate. Reaction R00345. No gene is listed for this step.
2) Oxaloacetate <=> L-Aspartate. L-Aspartate + 2-Oxoglutarate <=> Oxaloacetate + L-Glutamate (R00355, EC 2.6.1.1). Catalysed by aspartate aminotransferase, cytoplasmic: JIQ42_00844 (94184603); aspartate aminotransferase, mitochondrial: JIQ42_04702 (94188356).
3) L-Aspartate <=> Oxaloacetate. Reaction R00355 (JIQ42_00844, JIQ42_04702), as in step 2 of module M00171.
4) Oxaloacetate <=> (S)-Malate. (S)-Malate + NAD+ <=> Oxaloacetate + NADH + H+ (R00342, EC 1.1.1.37). Catalysed by malate dehydrogenase: JIQ42_03263 (94186950); malate dehydrogenase: JIQ42_01361 (94185104), JIQ42_01362 (94185105), JIQ42_01363 (94185106), JIQ42_01364 (94185107), JIQ42_07020 (94190617).
5) (S)-Malate <=> Pyruvate. Reaction R00214. No gene is listed for this step.
6) Pyruvate <=> L-Alanine. L-Alanine + 2-Oxoglutarate <=> Pyruvate + L-Glutamate (R00258, EC 2.6.1.2). Catalysed by alanine transaminase: JIQ42_08369 (94191924).
7) L-Alanine <=> Pyruvate. Reaction R00258 (JIQ42_08369), as in step 6 of module M00171.
8) Pyruvate <=> Phosphoenolpyruvate. ATP + Pyruvate + Orthophosphate <=> AMP + Phosphoenolpyruvate + Diphosphate (R00206, EC 2.7.9.1). Catalysed by pyruvate, orthophosphate dikinase: JIQ42_06758 (94190359).

Further reactions:
- Acetyl-CoA <=> Malonyl-CoA. ATP + Acetyl-CoA + HCO3- <=> ADP + Orthophosphate + Malonyl-CoA (R00742, EC 6.4.1.2). Catalysed by acetyl-CoA carboxylase / biotin carboxylase 1: JIQ42_02924 (94186617).
- 3-Hydroxypropionyl-CoA <=> Propenoyl-CoA. 3-Hydroxypropionyl-CoA <=> Propenoyl-CoA + H2O (R03045, EC 4.2.1.17). Catalysed by enoyl-CoA hydratase: JIQ42_03908 (94187577).
- Propanoyl-CoA <=> (S)-Methylmalonyl-CoA. ATP + Propanoyl-CoA + HCO3- <=> ADP + Orthophosphate + (S)-Methylmalonyl-CoA (R01859, EC 6.4.1.3). Catalysed by propionyl-CoA carboxylase alpha subunit: JIQ42_08410 (94191965); propionyl-CoA carboxylase beta subunit: JIQ42_03002 (94186691).
- (S)-Methylmalonyl-CoA <=> (R)-Methylmalonyl-CoA. (R)-Methylmalonyl-CoA <=> (S)-Methylmalonyl-CoA (R02765, EC 5.1.99.1). Catalysed by methylmalonyl-CoA/ethylmalonyl-CoA epimerase: JIQ42_04915 (94188563).
- (R)-Methylmalonyl-CoA <=> Succinyl-CoA (R00833, EC 5.4.99.2). Catalysed by methylmalonyl-CoA mutase: JIQ42_03992 (94187660).
- Succinate <=> Fumarate. Quinone + Succinate <=> Hydroquinone + Fumarate (R02164, EC 1.3.5.1). Catalysed by succinate dehydrogenase (ubiquinone) flavoprotein subunit: JIQ42_04839 (94188488).
- Fumarate <=> (S)-Malate. (S)-Malate <=> Fumarate + H2O (R01082, EC 4.2.1.2). Catalysed by fumarate hydratase, class I: JIQ42_03874 (94187543), JIQ42_04695 (94188350).
- Crotonoyl-CoA <=> (S)-3-Hydroxybutanoyl-CoA. (S)-3-Hydroxybutanoyl-CoA <=> Crotonoyl-CoA + H2O (R03026, EC 4.2.1.17). Catalysed by enoyl-CoA hydratase: JIQ42_03908.
- (S)-3-Hydroxybutanoyl-CoA <=> Acetoacetyl-CoA. (S)-3-Hydroxybutanoyl-CoA + NAD+ <=> Acetoacetyl-CoA + NADH + H+ (R01975, EC 1.1.1.35). Catalysed by 3-hydroxyacyl-CoA dehydrogenase: JIQ42_00119 (94183895).
- Acetoacetyl-CoA <=> Acetyl-CoA. 2 Acetyl-CoA <=> CoA + Acetoacetyl-CoA (R00238, EC 2.3.1.16). Catalysed by acetyl-CoA acyltransferase: JIQ42_02768 (94186470), JIQ42_02769 (94186471), JIQ42_02770 (94186472), JIQ42_02771 (94186473), JIQ42_02772 (94186474), JIQ42_02773 (94186475), JIQ42_02774 (94186476), JIQ42_06239 (94189856).
- 2-Oxoglutarate <=> Isocitrate. Isocitrate + NADP+ <=> 2-Oxoglutarate + CO2 + NADPH + H+ (R00267, EC 1.1.1.42). Catalysed by isocitrate dehydrogenase: JIQ42_02062 (94185790), JIQ42_07866 (94191439).
- Isocitrate <=> cis-Aconitate. Isocitrate <=> cis-Aconitate + H2O (R01900, EC 4.2.1.3). Catalysed by aconitate hydratase: JIQ42_05849 (94189469).
- cis-Aconitate <=> Citrate. Citrate <=> cis-Aconitate + H2O (R01325, EC 4.2.1.3). Catalysed by aconitate hydratase: JIQ42_05849.
- (2S)-Ethylmalonyl-CoA <=> (2R)-Ethylmalonyl-CoA (R09979, EC 5.1.99.1). Catalysed by methylmalonyl-CoA/ethylmalonyl-CoA epimerase: JIQ42_04915.
- Oxaloacetate + Acetyl-CoA <=> Citrate. Citrate + CoA <=> Acetyl-CoA + H2O + Oxaloacetate (R00351, EC 2.3.3.1). Catalysed by citrate synthase: JIQ42_05868 (94189488), JIQ42_05869 (94189489).
- Isocitrate <=> Oxalosuccinate. Isocitrate + NADP+ <=> Oxalosuccinate + NADPH + H+ (R01899, EC 1.1.1.42). Catalysed by isocitrate dehydrogenase: JIQ42_02062, JIQ42_07866.
- Oxalosuccinate <=> 2-Oxoglutarate. Oxalosuccinate <=> 2-Oxoglutarate + CO2 (R00268, EC 1.1.1.42). Catalysed by isocitrate dehydrogenase: JIQ42_02062, JIQ42_07866.
- 2-Oxoglutarate <=> L-Glutamate. L-Glutamate + NADP+ + H2O <=> 2-Oxoglutarate + Ammonia + NADPH + H+ (R00248, EC 1.4.1.4). Catalysed by glutamate dehydrogenase (NADP+): JIQ42_03268 (94186955).
- 5-Oxopentanoate <=> Glutarate. 5-Oxopentanoate + NAD+ + H2O <=> Glutarate + NADH + H+ (R02401, EC 1.2.1.20). Catalysed by succinate-semialdehyde dehydrogenase / glutarate-semialdehyde dehydrogenase: JIQ42_00180 (94183955).
- Glycine <=> L-Serine. 5,10-Methylenetetrahydrofolate + Glycine + H2O <=> Tetrahydrofolate + L-Serine (R00945, EC 2.1.2.1). Catalysed by glycine hydroxymethyltransferase: JIQ42_03216 (94186903), JIQ42_04376 (94188035).
- 2-Phospho-D-glycerate <=> Phosphoenolpyruvate. 2-Phospho-D-glycerate <=> Phosphoenolpyruvate + H2O (R00658, EC 4.2.1.11). Catalysed by enolase 1/2/3: JIQ42_02552 (94186271), JIQ42_04358 (94188017), JIQ42_04359 (94188018), JIQ42_04360 (94188019), JIQ42_04361 (94188020).
- 5-Carboxy-2-pentenoyl-CoA <=> (3S)-3-Hydroxyadipyl-CoA. 5-Carboxy-2-pentenoyl-CoA + H2O <=> (3S)-3-Hydroxyadipyl-CoA (R06942, EC 4.2.1.17). Catalysed by enoyl-CoA hydratase: JIQ42_03908.
- (3S)-3-Hydroxyadipyl-CoA <=> 3-Oxoadipyl-CoA. (3S)-3-Hydroxyadipyl-CoA + NAD+ <=> 3-Oxoadipyl-CoA + NADH + H+ (R06941, EC 1.1.1.35). Catalysed by 3-hydroxyacyl-CoA dehydrogenase: JIQ42_00119.
- 3-Oxoadipyl-CoA <=> Succinyl-CoA. Succinyl-CoA + Acetyl-CoA <=> CoA + 3-Oxoadipyl-CoA (R00829, EC 2.3.1.16). Catalysed by acetyl-CoA acyltransferase: JIQ42_02768, JIQ42_02769, JIQ42_02770, JIQ42_02771, JIQ42_02772, JIQ42_02773, JIQ42_02774, JIQ42_06239.
- Acetate <=> Acetyl-CoA. ATP + Acetate + CoA <=> AMP + Diphosphate + Acetyl-CoA (R00235, EC 6.2.1.1). Catalysed by acetyl-CoA synthetase: JIQ42_06207 (94189825), JIQ42_06241 (94189858).
- Formate + Tetrahydrofolate <=> 10-Formyltetrahydrofolate. Tetrahydrofolate + Formate + ATP <=> ADP + Orthophosphate + 10-Formyltetrahydrofolate (R00943, EC 6.3.4.3). Catalysed by methylenetetrahydrofolate dehydrogenase (NADP+) / methenyltetrahydrofolate cyclohydrolase / formyltetrahydrofolate synthetase: JIQ42_03541 (94187218).
- 10-Formyltetrahydrofolate <=> 5,10-Methenyltetrahydrofolate. 5,10-Methenyltetrahydrofolate + H2O <=> 10-Formyltetrahydrofolate + H+ (R01655, EC 3.5.4.9). Catalysed by methylenetetrahydrofolate dehydrogenase (NADP+) / methenyltetrahydrofolate cyclohydrolase / formyltetrahydrofolate synthetase: JIQ42_03541.
- 5,10-Methenyltetrahydrofolate <=> 5,10-Methylenetetrahydrofolate. 5,10-Methylenetetrahydrofolate + NADP+ <=> 5,10-Methenyltetrahydrofolate + NADPH (R01220, EC 1.5.1.5). Catalysed by methylenetetrahydrofolate dehydrogenase (NADP+) / methenyltetrahydrofolate cyclohydrolase / formyltetrahydrofolate synthetase: JIQ42_03541.
- (2R)-3-Sulfolactate <=> 3-Sulfopyruvate. (2R)-3-Sulfolactate + NAD+ <=> 3-Sulfopyruvate + NADH + H+ (R07136, EC 1.1.1.37). Catalysed by malate dehydrogenase: JIQ42_03263; malate dehydrogenase: JIQ42_01361, JIQ42_01362, JIQ42_01363, JIQ42_01364, JIQ42_07020.
- Glycerone <=> Glycerone phosphate. ATP + Glycerone <=> ADP + Glycerone phosphate (R01011, EC 2.7.1.29). Catalysed by triose/dihydroxyacetone kinase / FAD-AMP lyase (cyclizing): JIQ42_07878 (94191451).
- D-Fructose 6-phosphate <=> D-Fructose 1,6-bisphosphate. ATP + D-Fructose 6-phosphate <=> ADP + D-Fructose 1,6-bisphosphate (R00756, EC 2.7.1.11). Catalysed by 6-phosphofructokinase 1: JIQ42_03927 (94187596).
- Acetaldehyde <=> Acetate. Acetaldehyde + NAD+ + H2O <=> Acetate + NADH + H+ (R00710, EC 1.2.1.3). Catalysed by aldehyde dehydrogenase (NAD+): JIQ42_04520 (94188178).
- Succinate <=> Succinyl-CoA. ITP + Succinate + CoA <=> IDP + Orthophosphate + Succinyl-CoA (R00727, EC 6.2.1.4). Catalysed by succinyl-CoA synthetase alpha subunit: JIQ42_04628 (94188284), JIQ42_04629 (94188285); succinyl-CoA synthetase beta subunit: JIQ42_00319 (94184088).
- Pyruvate <=> Phosphoenolpyruvate. ATP + Pyruvate <=> ADP + Phosphoenolpyruvate (R00200, EC 2.7.1.40). Catalysed by pyruvate kinase: JIQ42_00766 (94184526), JIQ42_00767 (94184527), JIQ42_00768 (94184528), JIQ42_07692 (94191270).
- Pyruvate <=> Acetyl-CoA. Pyruvate + CoA + NAD+ <=> Acetyl-CoA + CO2 + NADH + H+ (R00209, EC 1.2.1.104). Catalysed by pyruvate dehydrogenase E1 component subunit alpha: JIQ42_05933 (94189552); pyruvate dehydrogenase E1 component subunit beta: JIQ42_04585 (94188243); dihydrolipoyl dehydrogenase: JIQ42_02511 (94186230), JIQ42_02886 (94186580), JIQ42_02887 (94186581), JIQ42_03861 (94187530); pyruvate dehydrogenase E2 component (dihydrolipoyllysine-residue acetyltransferase): JIQ42_00285 (94184055), JIQ42_05270 (94188908).
- Pyruvate + Succinate semialdehyde <=> 2,4-Dihydroxyhept-2-enedioate. Succinate semialdehyde + Pyruvate <=> 2,4-Dihydroxyhept-2-enedioate (R01647, EC 4.1.2.52). Catalysed by 4-hydroxy-2-oxoheptanedioate aldolase: JIQ42_04615 (94188271).
- Succinate semialdehyde <=> Succinate. Succinate semialdehyde + NAD+ + H2O <=> Succinate + NADH + H+ (R00713, EC 1.2.1.16). Catalysed by succinate-semialdehyde dehydrogenase / glutarate-semialdehyde dehydrogenase: JIQ42_00180.
- Succinate semialdehyde <=> Succinate. Succinate semialdehyde + NADP+ + H2O <=> Succinate + NADPH + H+ (R00714, EC 1.2.1.16, 1.2.1.79). Catalysed by succinate-semialdehyde dehydrogenase / glutarate-semialdehyde dehydrogenase: JIQ42_00180.
- L-Glutamate <=> 2-Oxoglutarate. L-Glutamate + NAD+ + H2O <=> 2-Oxoglutarate + Ammonia + NADH + H+ (R00243, EC 1.4.1.2). Catalysed by glutamate dehydrogenase: JIQ42_06463 (94190075).
- 2-Oxoglutarate <=> Succinyl-CoA. 2-Oxoglutarate + CoA + NAD+ <=> Succinyl-CoA + CO2 + NADH + H+ (R08549, EC 1.2.1.105). Catalysed by 2-oxoglutarate dehydrogenase E1 component: JIQ42_00379 (94184145), JIQ42_04050 (94187717); dihydrolipoyl dehydrogenase: JIQ42_02511, JIQ42_02886, JIQ42_02887, JIQ42_03861; 2-oxoglutarate dehydrogenase E2 component (dihydrolipoamide succinyltransferase): JIQ42_03223 (94186910).
- L-Glutamate <=> L-Glutamyl-tRNA(Glu). tRNA(Glu) + L-Glutamate + ATP <=> L-Glutamyl-tRNA(Glu) + Diphosphate + AMP (R05578, EC 6.1.1.17). Catalysed by glutamyl-tRNA synthetase: JIQ42_03619 (94187295).
- 3-Phospho-D-glycerate <=> 3-Phosphonooxypyruvate. 3-Phospho-D-glycerate + NAD+ <=> 3-Phosphonooxypyruvate + NADH + H+ (R01513, EC 1.1.1.95). Catalysed by D-3-phosphoglycerate dehydrogenase / 2-oxoglutarate reductase: JIQ42_08203 (94191764).
- D-Ribose 5-phosphate <=> 5-Phospho-alpha-D-ribose 1-diphosphate. ATP + D-Ribose 5-phosphate <=> AMP + 5-Phospho-alpha-D-ribose 1-diphosphate (R01049, EC 2.7.6.1). Catalysed by ribose-phosphate pyrophosphokinase: JIQ42_00587 (94184351), JIQ42_01996 (94185725), JIQ42_07629 (94191208), JIQ42_07669 (94191248).
- L-Serine <=> O-Acetyl-L-serine. L-Serine + Acetyl-CoA <=> O-Acetyl-L-serine + CoA (R00586, EC 2.3.1.30). Catalysed by serine O-acetyltransferase: JIQ42_01618 (94185357).
- Hydrogen sulfide + O-Acetyl-L-serine <=> Acetate + L-Cysteine. O-Acetyl-L-serine + Hydrogen sulfide <=> L-Cysteine + Acetate (R00897, EC 2.5.1.47). Catalysed by cysteine synthase: JIQ42_00391 (94184157).
- L-Serine <=> 5,10-Methylenetetrahydromethanopterin. L-Serine + 5,6,7,8-Tetrahydromethanopterin <=> 5,10-Methylenetetrahydromethanopterin + Glycine + H2O (R09099, EC 2.1.2.1). Catalysed by glycine hydroxymethyltransferase: JIQ42_03216, JIQ42_04376.
- 2-Phospho-D-glycerate <=> 3-Phospho-D-glycerate (R01518, EC 5.4.2.12). Catalysed by 2,3-bisphosphoglycerate-independent phosphoglycerate mutase: JIQ42_00722 (94184482).
- alpha-D-Glucose 6-phosphate <=> beta-D-Fructose 6-phosphate (R02740, EC 5.3.1.9). Catalysed by glucose-6-phosphate isomerase: JIQ42_08360.
- D-Gluconic acid <=> 6-Phospho-D-gluconate. ATP + D-Gluconic acid <=> ADP + 6-Phospho-D-gluconate (R01737, EC 2.7.1.12). Catalysed by gluconokinase: JIQ42_03071 (94186759).
- 3-Oxopimeloyl-CoA <=> Glutaryl-CoA. 3-Oxopimeloyl-CoA + CoA <=> Glutaryl-CoA + Acetyl-CoA (R05586, EC 2.3.1.16). Catalysed by acetyl-CoA acyltransferase: JIQ42_02768, JIQ42_02769, JIQ42_02770, JIQ42_02771, JIQ42_02772, JIQ42_02773, JIQ42_02774, JIQ42_06239.
- Ammonia <=> L-Glutamine. ATP + L-Glutamate + Ammonia <=> ADP + Orthophosphate + L-Glutamine (R00253, EC 6.3.1.2). Catalysed by glutamine synthetase: JIQ42_07729 (94191304).
- Thiosulfate <=> Sulfite. Thiosulfate + Cyanide ion <=> Sulfite + Thiocyanate (R01931, EC 2.8.1.1). Catalysed by thiosulfate/3-mercaptopyruvate sulfurtransferase: JIQ42_08085 (94191652).
- D-Glucose 1-phosphate <=> UDP-glucose. UTP + D-Glucose 1-phosphate <=> Diphosphate + UDP-glucose (R00289, EC 2.7.7.64, 2.7.7.9). Catalysed by UTP--glucose-1-phosphate uridylyltransferase: JIQ42_05898 (94189517); UDP-sugar pyrophosphorylase: JIQ42_07376 (94190962).
- Ethanol <=> Acetaldehyde. Ethanol + NADP+ <=> Acetaldehyde + NADPH + H+ (R00746, EC 1.1.1.2). Catalysed by alcohol dehydrogenase (NADP+): JIQ42_06189 (94189808).
- D-Fructose 1-phosphate <=> Glycerone phosphate. D-Fructose 1-phosphate <=> Glycerone phosphate + D-Glyceraldehyde (R02568, EC 4.1.2.13). Catalysed by fructose-bisphosphate aldolase, class I: JIQ42_00131.
- alpha-D-Glucose <=> beta-D-Glucose (R01602, EC 5.1.3.3). Catalysed by aldose 1-epimerase: JIQ42_00859 (94184618), JIQ42_00860 (94184619), JIQ42_06195 (94189814).
- beta-D-Glucose <=> beta-D-Glucose 6-phosphate. ATP + beta-D-Glucose <=> ADP + beta-D-Glucose 6-phosphate (R01600, EC 2.7.1.1, 2.7.1.2). Catalysed by hexokinase: JIQ42_05233 (94188871), JIQ42_05234 (94188872); glucokinase: JIQ42_00245 (94184016), JIQ42_00246 (94184017).
- alpha-D-Glucose <=> alpha-D-Glucose 6-phosphate. ATP + alpha-D-Glucose <=> ADP + alpha-D-Glucose 6-phosphate (R01786, EC 2.7.1.1, 2.7.1.2). Catalysed by hexokinase: JIQ42_05233, JIQ42_05234; glucokinase: JIQ42_00245, JIQ42_00246.
- D-Glucose 1-phosphate <=> alpha-D-Glucose 6-phosphate (R00959, EC 5.4.2.2). Catalysed by phosphoglucomutase: JIQ42_01713 (94185450), JIQ42_05278 (94188916).
- D-Glucuronate 1-phosphate <=> UDP-glucuronate. UTP + D-Glucuronate 1-phosphate <=> Diphosphate + UDP-glucuronate (R01381, EC 2.7.7.64). Catalysed by UDP-sugar pyrophosphorylase: JIQ42_07376.
- L-Homoserine <=> O-Phospho-L-homoserine. ATP + L-Homoserine <=> ADP + O-Phospho-L-homoserine (R01771, EC 2.7.1.39). Catalysed by homoserine kinase: JIQ42_03602 (94187278).
- O-Phospho-L-homoserine <=> L-Threonine. O-Phospho-L-homoserine + H2O <=> L-Threonine + Orthophosphate (R01466, EC 4.2.3.1). Catalysed by threonine synthase: JIQ42_04269 (94187930).
- L-Threonine <=> Glycine. L-Threonine <=> Glycine + Acetaldehyde (R00751, EC 4.1.2.48). Catalysed by threonine aldolase: JIQ42_08456 (94192010).
- L-Homoserine <=> L-Aspartate 4-semialdehyde. L-Homoserine + NAD+ <=> L-Aspartate 4-semialdehyde + NADH + H+ (R01773, EC 1.1.1.3). Catalysed by homoserine dehydrogenase: JIQ42_06555 (94190160).
- L-Homoserine <=> L-Aspartate 4-semialdehyde. L-Homoserine + NADP+ <=> L-Aspartate 4-semialdehyde + NADPH + H+ (R01775, EC 1.1.1.3). Catalysed by homoserine dehydrogenase: JIQ42_06555.
- 6-Hydroxyhexanoic acid <=> Adipate semialdehyde. 6-Hydroxyhexanoic acid + NADP+ <=> Adipate semialdehyde + NADPH + H+ (R05231, EC 1.1.1.2). Catalysed by alcohol dehydrogenase (NADP+): JIQ42_06189.
- D-Allose 6-phosphate <=> D-Allulose 6-phosphate (R09030, EC 5.3.1.6). Catalysed by ribose 5-phosphate isomerase B: JIQ42_03169.
- 7-Methyl-3-oxo-6-octenoyl-CoA <=> 5-Methylhex-4-enoyl-CoA + Acetyl-CoA. 7-Methyl-3-oxo-6-octenoyl-CoA + CoA <=> 5-Methylhex-4-enoyl-CoA + Acetyl-CoA (R08091, EC 2.3.1.16). Catalysed by acetyl-CoA acyltransferase: JIQ42_02768, JIQ42_02769, JIQ42_02770, JIQ42_02771, JIQ42_02772, JIQ42_02773, JIQ42_02774, JIQ42_06239.
- 3-Hydroxy-5-methylhex-4-enoyl-CoA <=> 5-Methyl-3-oxo-4-hexenoyl-CoA. 3-Hydroxy-5-methylhex-4-enoyl-CoA + NAD+ <=> 5-Methyl-3-oxo-4-hexenoyl-CoA + NADH + H+ (R08094, EC 1.1.1.35). Catalysed by 3-hydroxyacyl-CoA dehydrogenase: JIQ42_00119.
- 5-Methyl-3-oxo-4-hexenoyl-CoA <=> 3-Methylcrotonyl-CoA. 5-Methyl-3-oxo-4-hexenoyl-CoA + CoA <=> 3-Methylcrotonyl-CoA + Acetyl-CoA (R08095, EC 2.3.1.16). Catalysed by acetyl-CoA acyltransferase: JIQ42_02768, JIQ42_02769, JIQ42_02770, JIQ42_02771, JIQ42_02772, JIQ42_02773, JIQ42_02774, JIQ42_06239.
- Chloroacetaldehyde <=> Chloroacetic acid. Chloroacetaldehyde + NAD+ + H2O <=> Chloroacetic acid + NADH + H+ (R05286, EC 1.2.1.3). Catalysed by aldehyde dehydrogenase (NAD+): JIQ42_04520.
- trans-3-Chloroallyl aldehyde <=> trans-3-Chloroacrylic acid. trans-3-Chloroallyl aldehyde + H2O <=> trans-3-Chloroacrylic acid + 2 H+ (R05237, EC 1.2.1.3). Catalysed by aldehyde dehydrogenase (NAD+): JIQ42_04520.
- cis-3-Chloroallyl aldehyde <=> cis-3-Chloroacrylic acid. cis-3-Chloroallyl aldehyde + H2O <=> cis-3-Chloroacrylic acid + 2 H+ (R05238, EC 1.2.1.3). Catalysed by aldehyde dehydrogenase (NAD+): JIQ42_04520.
- Benzoylacetyl-CoA <=> Benzoyl-CoA. Benzoylacetyl-CoA + CoA <=> Benzoyl-CoA + Acetyl-CoA (R05506, EC 2.3.1.16). Catalysed by acetyl-CoA acyltransferase: JIQ42_02768, JIQ42_02769, JIQ42_02770, JIQ42_02771, JIQ42_02772, JIQ42_02773, JIQ42_02774, JIQ42_06239.
- 3,24-Dioxocholest-4-en-26-oyl-CoA <=> 3-Oxochol-4-en-24-oyl-CoA. 3,24-Dioxocholest-4-en-26-oyl-CoA + CoA <=> 3-Oxochol-4-en-24-oyl-CoA + Propanoyl-CoA (R13467, EC 2.3.1.16). Catalysed by acetyl-CoA acyltransferase: JIQ42_02768, JIQ42_02769, JIQ42_02770, JIQ42_02771, JIQ42_02772, JIQ42_02773, JIQ42_02774, JIQ42_06239.
- 3,22-Dioxochol-4-en-24-oyl-CoA <=> 3-Oxopregnene-20-carboxyl-CoA. 3,22-Dioxochol-4-en-24-oyl-CoA + CoA <=> 3-Oxopregnene-20-carboxyl-CoA + Acetyl-CoA (R13471, EC 2.3.1.16). Catalysed by acetyl-CoA acyltransferase: JIQ42_02768, JIQ42_02769, JIQ42_02770, JIQ42_02771, JIQ42_02772, JIQ42_02773, JIQ42_02774, JIQ42_06239.
- 3-[(3aS,4S,5R,7aS)-5-Hydroxy-7a-methyl-1-oxooctahydro-1H-inden-4-yl]-3-oxopropanoyl-CoA <=> (3aS,4S,5R,7aS)-5-Hydroxy-7a-methyl-1-oxooctahydro-1H-indene-4-carboxyl-CoA + Acetyl-CoA. 3-[(3aS,4S,5R,7aS)-5-Hydroxy-7a-methyl-1-oxooctahydro-1H-inden-4-yl]-3-oxopropanoyl-CoA + CoA <=> (3aS,4S,5R,7aS)-5-Hydroxy-7a-methyl-1-oxooctahydro-1H-indene-4-carboxyl-CoA + Acetyl-CoA (R13479, EC 2.3.1.16). Catalysed by acetyl-CoA acyltransferase: JIQ42_02768, JIQ42_02769, JIQ42_02770, JIQ42_02771, JIQ42_02772, JIQ42_02773, JIQ42_02774, JIQ42_06239.
- 9-Carboxy-6-methyl-3,7-dioxononanoyl-CoA <=> 7-Carboxy-4-methyl-5-oxoheptanoyl-CoA. 9-Carboxy-6-methyl-3,7-dioxononanoyl-CoA + CoA <=> 7-Carboxy-4-methyl-5-oxoheptanoyl-CoA + Acetyl-CoA (R13483, EC 2.3.1.16). Catalysed by acetyl-CoA acyltransferase: JIQ42_02768, JIQ42_02769, JIQ42_02770, JIQ42_02771, JIQ42_02772, JIQ42_02773, JIQ42_02774, JIQ42_06239.

Modules complete in this genome:
- Pentose phosphate pathway (Pentose phosphate cycle) (M00004)
- Pentose phosphate pathway, oxidative phase, glucose-6P => ribulose-5P (M00006)
- Pentose phosphate pathway, non-oxidative phase, fructose-6P => ribose-5P (M00007)
